Drug metabolism in Escherichia coli 2848050 (part 1 of 2)
Subsystem of AGORA2 Escherichia coli 2848050, a genome-scale metabolic model of Escherichia coli 2848050, version 2.01. It holds 185 reactions and 4 genes.

1. 1-hydroxy S-ibuprofen beta-glucuronidase (1HIBUP_S_GLCAASE)
   1-hydroxy S-ibuprofen-glucuronide + Water -> 1-hydroxy S-ibuprofen + D-glucuronate + proton  (cytosol)
   Genes: 1116127.3.1768_56.peg

2. 1-OH-midazolam-glucuronide beta-glucuronidase (1HMDGLUC_GLCAASE)
   1-OH-midazolam-glucuronide + Water -> 1-OH-midazolam + D-glucuronate  (cytosol)
   Genes: 1116127.3.1768_56.peg

3. 2-hydroxy-atorvastatin-acyl-glucuronide beta-glucuronidase (2HATVACIDGLUC_GLCAASE)
   2-hydroxy-atorvastatin-acyl-glucuronide + Water -> 2-hydroxy-atorvastatin-acid / ortho-hydroxy-atorvastatin acid + D-glucuronate + proton  (cytosol)
   Genes: 1116127.3.1768_56.peg

4. 2-hydroxy-atorvastatin-lactone-glucuronide beta-glucuronidase (2HATVLACGLUC_GLCAASE)
   2-hydroxy-atorvastatin-lactone-glucuronide + Water -> 2-hydroxy-atorvastatin-lactone / ortho-hydroxy-atorvastatin lactone + D-glucuronate  (cytosol)
   Genes: 1116127.3.1768_56.peg

5. 2-hydroxy-S-ibuprofen beta-glucuronidase (2HIBUP_S_GLCAASE)
   2-hydroxy S-ibuprofen-glucuronide + Water -> 2-hydroxy-S-ibuprofen + D-glucuronate + proton  (cytosol)
   Genes: 1116127.3.1768_56.peg

6. 2-Hydroxy Carbamazepine Glucuronide beta-glucuronidase (2OH_CBZ_GLC_GLCAASE)
   2-Hydroxy Carbamazepine Glucuronide + Water -> 2-Hydroxycarbamazepine + D-glucuronate  (cytosol)
   Genes: 1116127.3.1768_56.peg

7. 2-Hydroxymetronidazole Glucuronide beta-glucuronidase (2OH_MTZ_GLC_GLCAASE)
   2-Hydroxymetronidazole Glucuronide + Water -> 2-Hydroxymetronidazole + D-glucuronate  (cytosol)
   Genes: 1116127.3.1768_56.peg

8. 3-hydroxy S-ibuprofen beta-glucuronidase (3HIBUP_S_GLCAASE)
   3-hydroxy S-ibuprofen-glucuronide + Water -> 3-hydroxy S-ibuprofen + D-glucuronate + proton  (cytosol)
   Genes: 1116127.3.1768_56.peg

9. 3-Hydroxy Carbamazepine Glucuronide beta-glucuronidase (3OH_CBZ_GLC_GLCAASE)
   3-Hydroxy Carbamazepine Glucuronide + Water -> 3-Hydroxycarbamazepine + D-glucuronate  (cytosol)
   Genes: 1116127.3.1768_56.peg

10. 3-Hydroxydesloratadine Glucuronide beta-glucuronidase (3OH_DLOR_GLC_GLCAASE)
   3-Hydroxydesloratadine Glucuronide + Water -> 3-Hydroxydesloratadine + D-glucuronate  (cytosol)
   Genes: 1116127.3.1768_56.peg

11. 3-Hydroxy N-Desethylamiodarone Glucuronide (3-Hydroxy_MDEA_Glc) (M15) beta-glucuronidase (3OH_MDEA_GLC_GLCAASE)
   3-Hydroxy N-Desethylamiodarone Glucuronide (3-Hydroxy_MDEA_Glc) (M15) + Water -> 3-Hydroxy N-Desethylamiodarone (3-Hydroxy_MDEA) (M8) + D-glucuronate  (cytosol)
   Genes: 1116127.3.1768_56.peg

12. 3-Hydroxymorphinan O-Glucuronide beta-glucuronidase (3OH_MXN_GLC_GLCAASE)
   3-Hydroxymorphinan O-Glucuronide + Water -> 3-Hydroxymorphinan + D-glucuronate  (cytosol)
   Genes: 1116127.3.1768_56.peg

13. 4-Dehydroxytempol 1-O-Glucuronide beta-glucuronidase (4DH_TPNO_1GLC_GLCAASE)
   4-Dehydroxytempol 1-O-Glucuronide + Water -> 4-Dehydroxytempol + D-glucuronate + proton  (cytosol)
   Genes: 1116127.3.1768_56.peg

14. 4-OH-midazolam-glucuronide beta-glucuronidase (4HMDGLUC_GLCAASE)
   4-OH-midazolam-glucuronide + Water -> 4-OH-midazolam + D-glucuronate  (cytosol)
   Genes: 1116127.3.1768_56.peg

15. 4-Hydroxydiclofenac Glucuronide beta-glucuronidase (4OH_DCF_GLC_GLCAASE)
   4-Hydroxydiclofenac Glucuronide + Water -> 4-Hydroxydiclofenac + D-glucuronate + proton  (cytosol)
   Genes: 1116127.3.1768_56.peg

16. 4-Hydroxybenzyl Ketoprofen Glucuronide beta-glucuronidase (4OH_KP_GLC_GLCAASE)
   4-Hydroxybenzyl Ketoprofen Glucuronide + Water -> 4-Hydroxybenzyl Ketoprofen + D-glucuronate + proton  (cytosol)
   Genes: 1116127.3.1768_56.peg

17. 4-Hydroxy Levamisole Glucuronide beta-glucuronidase (4OH_LEVOLE_GLC_GLCAASE)
   4-Hydroxy Levamisole Glucuronide + Water -> 4-Hydroxy Levamisole (M1) + D-glucuronate  (cytosol)
   Genes: 1116127.3.1768_56.peg

18. 4-Hydroxymethamphetamine Glucuronide beta-glucuronidase (4OH_METH_GLC_GLCAASE)
   4-Hydroxymethamphetamine Glucuronide + Water -> 4-Hydroxymethamphetamine + D-glucuronate + proton  (cytosol)
   Genes: 1116127.3.1768_56.peg

19. 4-Hydroxypropranolol Glucuronide beta-glucuronidase (4OH_PROPL_GLC_GLCAASE)
   4-Hydroxypropranolol Glucuronide + Water -> 4-Hydroxypropanolol + D-glucuronate  (cytosol)
   Genes: 1116127.3.1768_56.peg

20. 4-Hydroxy Triazolam Glucuronide beta-glucuronidase (4OH_TRZ_GLC_GLCAASE)
   4-Hydroxy Triazolam Glucuronide + Water -> 4-Hydroxytriazolam + D-glucuronate  (cytosol)
   Genes: 1116127.3.1768_56.peg

21. 4-Hydroxyvoriconazole Glucuronide beta-glucuronidase (4OH_VCZ_GLC_GLCAASE)
   4-Hydroxyvoriconazole Glucuronide + Water -> 4-Hydroxyvoriconazole + D-glucuronate + proton  (cytosol)
   Genes: 1116127.3.1768_56.peg

22. Dihydrouracil Dehydrogenase (NADP) (5,6-dihydro-fluorouracil) (56DFURADH)
   5,6-Dihydro-5-fluorouracil + Nicotinamide adenine dinucleotide phosphate <-> 5-Fluorouracil + proton + Nicotinamide adenine dinucleotide phosphate - reduced  (cytosol)
   Genes: 1116127.3.2306_36.peg

23. 5-hydroxy-fluvastatin-glucuronide beta-glucuronidase (5OHFVSGLU_GLCAASE)
   5-hydroxy-fluvastatin-glucuronide + Water -> 5-hydroxy-fluvastatin + D-glucuronate  (cytosol)
   Genes: 1116127.3.1768_56.peg

24. 5-Hydroxy-Sulfapyridine-O-Glucuronide beta-glucuronidase (5OH_SULFP_GLC_GLCAASE)
   5-Hydroxy-Sulfapyridine-O-Glucuronide + Water -> 5-Hydroxy-Sulfapyridine + D-glucuronate + proton  (cytosol)
   Genes: 1116127.3.1768_56.peg

25. 6-beta-OH-gliclazide-glucuronide beta-glucuronidase (6BHGLZGLC_GLCAASE)
   6-beta-OH-gliclazide-glucuronide + Water -> 6-beta-OH-gliclazide + D-glucuronate  (cytosol)
   Genes: 1116127.3.1768_56.peg

26. 6-hydroxy-fluvastatin-glucuronide beta-glucuronidase (6OHFVSGLU_GLCAASE)
   6-hydroxy-fluvastatin-glucuronide + Water -> 6-hydroxy-fluvastatin + D-glucuronate  (cytosol)
   Genes: 1116127.3.1768_56.peg

27. 7-beta-OH-gliclazide beta-glucuronidase (7BHGLZ_GLCAASE)
   7-beta-OH-gliclazide-glucuronide + Water -> 7-beta-OH-gliclazide + D-glucuronate  (cytosol)
   Genes: 1116127.3.1768_56.peg

28. 7-hydroxy-Efavirenz Glucuronide beta-glucuronidase (7OH_EFV_GLC_GLCAASE)
   7-hydroxy-Efavirenz Glucuronide + Water -> 7-hydroxy-Efavirenz + D-glucuronate + proton  (cytosol)
   Genes: 1116127.3.1768_56.peg

29. 8 14-Dihydroxyefavirenz Glucuronide beta-glucuronidase (814DIOH_EFV_GLC_GLCAASE)
   8,14-Dihydroxyefavirenz Glucuronide + Water -> 8,14-Dihydroxyefavirenz + D-glucuronate + proton  (cytosol)
   Genes: 1116127.3.1768_56.peg

30. 8-hydroxy-Efavirenz Glucuronide beta-glucuronidase (8OH_EFV_GLC_GLCAASE)
   8-hydroxy-Efavirenz Glucuronide + Water -> 8-hydroxy-Efavirenz + D-glucuronate + proton  (cytosol)
   Genes: 1116127.3.1768_56.peg

31. 5-aminosalicylic acid acetylation (AC5ASAc)
   5-Aminosalicylic Acid (Mesalamine) + Acetyl-CoA -> N-Acetyl-5-Aminosalicylic Acid + Coenzyme A  (cytosol)
   Genes: 1116127.3.1584_48.peg

32. Acetaminophen glucuronide beta-glucuronidase (ACMPGLU_GLCAASE)
   Acetaminophen glucuronide + Water -> acetaminophen/ paracetamol + D-glucuronate  (cytosol)
   Genes: 1116127.3.1768_56.peg

33. Acetaminophen Glucuronide beta-glucuronidase (ACMP_GLC_GLCAASE)
   Acetaminophen Glucuronide + Water -> acetaminophen/ paracetamol + D-glucuronate  (cytosol)
   Genes: 1116127.3.1768_56.peg

34. Acetyl 4-Aminobenzoylglycine Glucuronide beta-glucuronidase (AC_AMN_B_GLY_GLC_GLCAASE)
   Acetyl 4-Aminobenzoylglycine Glucuronide + Water -> Acetyl 4-Aminobenzoylglycine + D-glucuronate  (cytosol)
   Genes: 1116127.3.1768_56.peg

35. Glycerone Phosphate Phosphohydrolase (Fostamatinib), periplasmatic (ALKP_R788epp)
   O2 [periplasm] + R788 (Fostamatinib) [periplasm] -> Carbon dioxide [periplasm] + proton [cytosol] + hydrogenphosphate [cytosol] + R406 [periplasm]

36. 4-Hydroxyalprazolam Glucuronide beta-glucuronidase (ALPZ_4OH_GLC_GLCAASE)
   4-Hydroxyalprazolam Glucuronide + Water -> 4-Hydroxyalprazolam + D-glucuronate  (cytosol)
   Genes: 1116127.3.1768_56.peg

37. Alpha-Hydroxyalprazolam Glucuronide beta-glucuronidase (ALPZ_AOH_GLC_GLCAASE)
   Alpha-Hydroxyalprazolam Glucuronide + Water -> Alpha-Hydroxyalprazolam + D-glucuronate  (cytosol)
   Genes: 1116127.3.1768_56.peg

38. Desmethylalfentanil Glucuronide (AM14 Glucuronide) beta-glucuronidase (AM14_GLC_GLCAASE)
   Desmethylalfentanil Glucuronide (AM14 Glucuronide) + Water -> Desmethylalfentanil (AM14) + D-glucuronate + proton  (cytosol)
   Genes: 1116127.3.1768_56.peg

39. AM1c-glucuronide (cyclosporine) beta-glucuronidase (AM1CGLC_GLCAASE)
   AM1c-glucuronide (cyclosporine) + Water -> AM1c (cyclosporine) + D-glucuronate  (cytosol)
   Genes: 1116127.3.1768_56.peg

40. N-(4-Hydroxyphenyl)Propanamide Glucuronide (AM5 Glucuronide) beta-glucuronidase (AM5_GLC_GLCAASE)
   N-(4-Hydroxyphenyl)Propanamide Glucuronide (AM5 Glucuronide) + Water -> N-(4-Hydroxyphenyl)Propanamide (AM5) + D-glucuronate + proton  (cytosol)
   Genes: 1116127.3.1768_56.peg

41. Desmethylnoralfentanil Glucuronide (AM6 Glucuronide) beta-glucuronidase (AM6_GLC_GLCAASE)
   Desmethylnoralfentanil Glucuronide (AM6 Glucuronide) + Water -> Desmethylnoralfentanil (AM6) + D-glucuronate + proton  (cytosol)
   Genes: 1116127.3.1768_56.peg

42. Carboxylamiodarone Glucuronide (M19) beta-glucuronidase (AMIO_C_GLC_GLCAASE)
   Carboxylamiodarone Glucuronide (M19) + Water -> Carboxylamiodarone (M12) + D-glucuronate + proton  (cytosol)
   Genes: 1116127.3.1768_56.peg

43. Amiodarone Glucuronide (M16) beta-glucuronidase (AMIO_GLC_GLCAASE)
   Amiodarone Glucuronide (M16) + Water -> Amiodarone + D-glucuronate + proton  (cytosol)
   Genes: 1116127.3.1768_56.peg

44. Amantadine M6 Glucuronide beta-glucuronidase (AMNTD_M6_GLC_GLCAASE)
   Amantadine M6 Glucuronide + Water -> Oxidation Product Of M3 M6 + D-glucuronate  (cytosol)
   Genes: 1116127.3.1768_56.peg

45. 4-Aminobenzoylglycine Glucuronide beta-glucuronidase (AMN_B_GLY_GLC_GLCAASE)
   4-Aminobenzoylglycine Glucuronide + Water -> 4-Aminobenzoylglycine + D-glucuronate  (cytosol)
   Genes: 1116127.3.1768_56.peg

46. atorvastatin-acyl-glucuronide / G2 beta-glucuronidase (ATVACYLGLUC_GLCAASE)
   atorvastatin-acyl-glucuronide / G2 -> atorvastatin-lactone + D-glucuronate  (cytosol)
   Genes: 1116127.3.1768_56.peg

47. atorvastatin-ether-glucuronide -G1 beta-glucuronidase (ATVETHGLUC_GLCAASE)
   atorvastatin-ether-glucuronide -G1 + 2 Water -> atorvastatin-acid + 2 D-glucuronate  (cytosol)
   Genes: 1116127.3.1768_56.peg

48. atorvastatin-lactone-ether-glucuronide / G3 beta-glucuronidase (ATVLACGLUC_GLCAASE)
   atorvastatin-lactone-ether-glucuronide / G3 + Water -> atorvastatin-lactone + D-glucuronate  (cytosol)
   Genes: 1116127.3.1768_56.peg

49. Bis-(P-Hydroxy-Phenyl)-Pyridyl-2-Methane Glucuronide beta-glucuronidase (BHPM_GLC_GLCAASE)
   Bis-(P-Hydroxy-Phenyl)-Pyridyl-2-Methane Glucuronide + Water -> (Bis-(P-Hydroxyphenyl)-Pyridyl-2-Methane + D-glucuronate + proton  (cytosol)
   Genes: 1116127.3.1768_56.peg

50. BILR M10 beta-glucuronidase (BILR_M10_GLCAASE)
   BILR M10 + Water -> BILR 355 + D-glucuronate + proton  (cytosol)
   Genes: 1116127.3.1768_56.peg

51. BILR M12 beta-glucuronidase (BILR_M12_GLCAASE)
   BILR M12 + Water -> BILR M7 + D-glucuronate + proton  (cytosol)
   Genes: 1116127.3.1768_56.peg

52. BILR M15 beta-glucuronidase (BILR_M15_GLCAASE)
   BILR M15 + Water -> BILR M14 + D-glucuronate + proton  (cytosol)
   Genes: 1116127.3.1768_56.peg

53. BILR M16 beta-glucuronidase (BILR_M16_GLCAASE)
   BILR M16 + Water -> BILR 355 + D-glucuronate + proton  (cytosol)
   Genes: 1116127.3.1768_56.peg

54. Bosentan Glucuronide beta-glucuronidase (BSN_GLC_GLCAASE)
   Bosentan Glucuronide + Water -> Bosentan + D-glucuronate + proton  (cytosol)
   Genes: 1116127.3.1768_56.peg

55. Benzoic Acid Glucuronide beta-glucuronidase (BZ_GLC_GLCAASE)
   Benzoic Acid Glucuronide + Water -> benzoate + D-glucuronate + proton  (cytosol)
   Genes: 1116127.3.1768_56.peg

56. Chloramphenicol Microbiota nitroreduction, periplasmatic (CAP_NRepp)
   Chloramphenicol [periplasm] + proton [cytosol] + Nicotinamide adenine dinucleotide phosphate - reduced [cytosol] <-> Water [cytosol] + Nicotinamide adenine dinucleotide phosphate [cytosol] + Nitrosochloramphenicol [periplasm]

57. S-carboxy ibuprofen beta-glucuronidase (CARIBUP_S_GLCAASE)
   S-carboxy ibuprofen glucuronide + Water -> S-carboxy ibuprofen + D-glucuronate + proton  (cytosol)
   Genes: 1116127.3.1768_56.peg

58. Carbamazepine Glucuronide beta-glucuronidase (CBZ_GLC_GLCAASE)
   Carbamazepine Glucuronide + Water -> Carbamazepine + D-glucuronate  (cytosol)
   Genes: 1116127.3.1768_56.peg

59. Cytochrome Cbb3 oxidase (Ubiquinol), periplasmatic (CCOuqpp)
   4 proton [cytosol] + 0.5 O2 [cytosol] + Ubiquinol-8 [cytosol] -> Water [cytosol] + 4 proton [periplasm] + Ubiquinone-8 [cytosol]

60. CD6168 Glucuronide beta-glucuronidase (CD6168_GLC_GLCAASE)
   CD6168 Glucuronide + Water -> CD6168 + D-glucuronate + 2 proton  (cytosol)
   Genes: 1116127.3.1768_56.peg

61. Chloramphenicol 3-Glucuronide beta-glucuronidase (CHLPHNCL_GLC_GLCAASE)
   Chloramphenicol 3-Glucuronide + Water -> Chloramphenicol + D-glucuronate  (cytosol)
   Genes: 1116127.3.1768_56.peg

62. Carboxycelecoxib Glucuronide beta-glucuronidase (CLCXB_C_GLC_GLCAASE)
   Carboxycelecoxib Glucuronide + Water -> Carboxycelecoxib + D-glucuronate + proton  (cytosol)
   Genes: 1116127.3.1768_56.peg

63. Celecoxib Glucuronide beta-glucuronidase (CLCXB_GLC_GLCAASE)
   Celecoxib Glucuronide + Water -> Celecoxib + D-glucuronate  (cytosol)
   Genes: 1116127.3.1768_56.peg

64. Clopidogrel Acyl-Beta-D-Glucuronide beta-glucuronidase (CLOBI_GLC_GLCAASE)
   Clopidogrel Acyl-Beta-D-Glucuronide + Water -> Clopidogrel Carboxylic Acid + D-glucuronate  (cytosol)
   Genes: 1116127.3.1768_56.peg

65. cerivastatin-M1-glucuronide beta-glucuronidase (CVM1GLUC_GLCAASE)
   cerivastatin-M1-glucuronide + Water -> cerivastatin-M1 + D-glucuronate  (cytosol)
   Genes: 1116127.3.1768_56.peg

66. cerivastatin-M23-glucuronide beta-glucuronidase (CVM23GLUC_GLCAASE)
   cerivastatin-M23-glucuronide + Water -> cerivastatin-M23 + D-glucuronate  (cytosol)
   Genes: 1116127.3.1768_56.peg

67. Clonazepam Microbiota nitroreduction, periplasmatic (CZP_NRepp)
   Clonazepam [periplasm] + 3 proton [cytosol] + 3 Nicotinamide adenine dinucleotide phosphate - reduced [cytosol] <-> 7-Aminoclonazepam [periplasm] + 2 Water [cytosol] + 3 Nicotinamide adenine dinucleotide phosphate [cytosol]

68. Deaminated Amiodarone Glucuronide (M14) beta-glucuronidase (DAA_GLC_GLCAASE)
   Deaminated Amiodarone Glucuronide (M14) + Water -> Deaminated Amiodarone (M5) + D-glucuronate  (cytosol)
   Genes: 1116127.3.1768_56.peg

69. Diclofenac Acyl Glucuronide beta-glucuronidase (DCF_GLC_GLCAASE)
   Diclofenac Acyl Glucuronide + Water -> Diclofenac + D-glucuronate + proton  (cytosol)
   Genes: 1116127.3.1768_56.peg

70. Di-N-Desethylamiodarone Glucuronide Conjugate (DDEA_Glc) beta-glucuronidase (DDEA_GLC_GLCAASE)
   Di-N-Desethylamiodarone Glucuronide Conjugate (DDEA_Glc) + Water -> Di-N-Desethylamiodarone (DDEA) + D-glucuronate  (cytosol)
   Genes: 1116127.3.1768_56.peg

71. Desmethylastemozole Glucuronide beta-glucuronidase (DES_ASTZL_GLC_GLCAASE)
   Desmethylastemozole Glucuronide + Water -> Desmethylastemizole + D-glucuronate  (cytosol)
   Genes: 1116127.3.1768_56.peg

72. Digoxin 16-Glucuronide beta-glucuronidase (DIGOXIN_GLC_GLCAASE)
   Digoxin 16-Glucuronide + Water -> Digoxin + D-glucuronate + proton  (cytosol)
   Genes: 1116127.3.1768_56.peg

73. Deleobuvir Glucuronide beta-glucuronidase (DLB_GLC_GLCAASE)
   Deleobuvir Glucuronide + Water -> Deleobuvir + D-glucuronate + 2 proton  (cytosol)
   Genes: 1116127.3.1768_56.peg

74. Donepezil Metabolite M11 beta-glucuronidase (DNPZ_M11_GLCAASE)
   Donepezil Metabolite M11 + Water -> 6-O-Desmethyldonepezil + D-glucuronate  (cytosol)
   Genes: 1116127.3.1768_56.peg

75. Donepezil Metabolite M12 beta-glucuronidase (DNPZ_M12_GLCAASE)
   Donepezil Metabolite M12 + Water -> 5-O-Desmethyl Donepezil + D-glucuronate  (cytosol)
   Genes: 1116127.3.1768_56.peg

76. Donepezil Metabolite M13 beta-glucuronidase (DNPZ_M13_GLCAASE)
   Donepezil Metabolite M13 + Water -> Donepezil Metabolite M9 + D-glucuronate  (cytosol)
   Genes: 1116127.3.1768_56.peg

77. Donepezil Metabolite M14 beta-glucuronidase (DNPZ_M14_GLCAASE)
   Donepezil Metabolite M14 + Water -> Donepezil Metabolite M9 + D-glucuronate  (cytosol)
   Genes: 1116127.3.1768_56.peg

78. Etravarine Dihydroxylated Glucuronide beta-glucuronidase (DOH_ETR_GLC_GLCAASE)
   Etravarine Dihydroxylated Glucuronide + Water -> Etravarine Dihydroxylated (M4, M5, M6) + D-glucuronate + proton  (cytosol)
   Genes: 1116127.3.1768_56.peg

79. Dihydroxyvoriconazole Glucuronide beta-glucuronidase (DOH_VCZ_GLC_GLCAASE)
   Dihydroxyvoriconazole Glucuronide + Water -> Dihydroxyvoriconazole + D-glucuronate + proton  (cytosol)
   Genes: 1116127.3.1768_56.peg

80. Dextrorphan O-Glucuronide beta-glucuronidase (DXO_GLC_GLCAASE)
   Dextrorphan O-Glucuronide + Water -> Dextrorphan + D-glucuronate + proton  (cytosol)
   Genes: 1116127.3.1768_56.peg

81. Efavirenz Glucuronide beta-glucuronidase (EFV_GLC_GLCAASE)
   Efavirenz Glucuronide + Water -> Efavirenz + D-glucuronate + proton  (cytosol)
   Genes: 1116127.3.1768_56.peg

82. Eltrombopag Glucuronide (M2) beta-glucuronidase (ELTR_GLC_GLCAASE)
   Eltrombopag Glucuronide (M2) + Water -> Eltrombopag + D-glucuronate + proton  (cytosol)
   Genes: 1116127.3.1768_56.peg

83. Eltrombopag M4 (Glucuronide Conjugate) beta-glucuronidase (ELTR_M4_GLCAASE)
   Eltrombopag M4 (Glucuronide Conjugate) + Water -> D-glucuronate + proton + Sb_Y (Intermediate Of M4)  (cytosol)
   Genes: 1116127.3.1768_56.peg

84. Estradiol-17-glucuronide beta-glucuronidase (ESTRADIOLGLC_GLCAASE)
   17beta-estradiol 3-glucosiduronic acid + Water -> Estradiol c + D-glucuronate + proton  (cytosol)
   Genes: 1116127.3.1768_56.peg

85. Estriol-16-glucuronide beta-glucuronidase (ESTRIOLGLC_GLCAASE)
   16-Glucuronide-estriol + Water -> Estriol c + D-glucuronate + proton  (cytosol)
   Genes: 1116127.3.1768_56.peg

86. Estrone-3-glucuronide beta-glucuronidase (ESTRONEGLC_GLCAASE)
   estrone 3-glucosiduronic acid + Water -> Estrone cytosol + D-glucuronate + proton  (cytosol)
   Genes: 1116127.3.1768_56.peg

87. Ezetimibe Glucuronide beta-glucuronidase (EZTMB_GLC_GLCAASE)
   Ezetimibe Glucuronide + Water -> Ezetimibe + D-glucuronate  (cytosol)
   Genes: 1116127.3.1768_56.peg

88. Cytosine Deaminase (5-Fluorocytosine) (FCSND)
   5-Fluorocytosine + Water + proton -> 5-Fluorouracil + Ammonium  (cytosol)
   Genes: 1116127.3.319.peg

89. Cytosine Deaminase (5-Fluorocytosine), periplasmatic (FCSNDepp)
   5-Fluorocytosine + Water + proton -> 5-Fluorouracil + Ammonium  (periplasm)

90. fluvstatin-glucuronide beta-glucuronidase (FVSGLUC_GLCAASE)
   fluvstatin-glucuronide + Water -> fluvastatin + D-glucuronate  (cytosol)
   Genes: 1116127.3.1768_56.peg

91. des-isopropyl-dihydro-fluvastatin-tetranor-glucuronide beta-glucuronidase (FVSTETGLU_GLCAASE)
   des-isopropyl-dihydro-fluvastatin-tetranor-glucuronide + Water -> des-isopropyl-dihydro-fluvastatin-tetranor + D-glucuronate  (cytosol)
   Genes: 1116127.3.1768_56.peg

92. Galantamine Glucuronide beta-glucuronidase (GLTMN_GLC_GLCAASE)
   Galantamine Glucuronide + Water -> D-glucuronate + Galantamine  (cytosol)
   Genes: 1116127.3.1768_56.peg

93. Gemfibrozil 1-O-Beta-Glucuronide beta-glucuronidase (GMFL_GLC_GLCAASE)
   Gemfibrozil 1-O-Beta-Glucuronide + Water -> D-glucuronate + Gemfibrozil + proton  (cytosol)
   Genes: 1116127.3.1768_56.peg

94. M3 Glucuronide beta-glucuronidase (GMFL_MIII_GLC_GLCAASE)
   M3 Glucuronide + Water -> D-glucuronate + Gemfibrozil M3 (Benzoic Acid Metabolite) + proton  (cytosol)
   Genes: 1116127.3.1768_56.peg